One subsystem of Lyngbya_aestuarii_BL_J01_net_KBase_model (jackmeersman/ComputationalBiologyResearch), a genome-scale metabolic model of Lyngbya aestuarii: 6 reactions and 5 genes.
The model file names no subsystems; reactions are grouped by the subsystem or pathway that their identifiers have in BiGG, VMH, KEGG or MetaCyc, so a group may be only a fragment of its pathway.

1. ATP:4-amino-5-hydroxymethyl-2-methylpyrimidine 5-phosphotransferase, EC 2.7.1.49
   ATP + Toxopyrimidine <=> ADP + H+ + 4-Amino-5-phosphomethyl-2-methylpyrimidine  (cytosol_0)
   Genes: kb|g.210635.CDS.2046

2. ATP:4-amino-2-methyl-5-phosphomethylpyrimidine phosphotransferase, EC 2.7.4.7
   ATP + H+ + 4-Amino-5-phosphomethyl-2-methylpyrimidine <=> ADP + 4-Amino-2-methyl-5-diphosphomethylpyrimidine  (cytosol_0)
   Genes: kb|g.210635.CDS.2046

3. 2 methyl 4 amino 5 hydroxymethylpyrimidine diphosphate 4 methyl 5 2 phosphoethyl thiazole 2 methyl 4 aminopyridine 5 methenyltransferase, EC 2.5.1.3
   4-Methyl-5--2-phosphoethyl-thiazole + 4-Amino-2-methyl-5-diphosphomethylpyrimidine <=> PPi + Thiamine phosphate  (cytosol_0)
   Genes: kb|g.210635.CDS.4593

4. ATP:thiamin-phosphate phosphotransferase, EC 2.7.4.16
   ATP + H+ + Thiamine phosphate <=> ADP + TPP  (cytosol_0)
   Genes: kb|g.210635.CDS.4418

5. glycine oxidase, EC 1.4.3.19
   Glycine => 3 H+ + Iminoglycine  (cytosol_0)
   Genes: kb|g.210635.CDS.3035

6. 1-Deoxy-D-xylulose-5-phosphate pyruvate-lyase (carboxylating), EC 2.2.1.7
   Pyruvate + H+ + Glyceraldehyde3-phosphate => CO2 + 1-deoxy-D-xylulose5-phosphate  (cytosol_0)
   Genes: kb|g.210635.CDS.5628

Subsystem: Thiamine metabolism